A KEGG organism pathway
Organism: Capnocytophaga gingivalis (Prokaryotes > Bacteria > Bacteroidota > Capnocytophaga) (part 1 of 4)
Derived from the reference map by orthology, which does not show that the pathway is active here.

Reaction sequence 1
1) Acetyl-[acyl-carrier protein] + Malonyl-[acyl-carrier protein] <=> Acetoacetyl-[acp]. Acetyl-[acyl-carrier protein] + Malonyl-[acyl-carrier protein] <=> Acetoacetyl-[acp] + CO2 + Acyl-carrier protein (R04355, EC 2.3.1.179, 2.3.1.41). Catalysed by 3-oxoacyl-[acyl-carrier-protein] synthase I: CGC50_05870, CGC50_07230; 3-oxoacyl-[acyl-carrier-protein] synthase II: fabF (CGC50_06795), CGC50_07610, CGC50_08620.
2) Acetoacetyl-[acp] <=> (3R)-3-Hydroxybutanoyl-[acyl-carrier protein]. (3R)-3-Hydroxybutanoyl-[acyl-carrier protein] + NADP+ <=> Acetoacetyl-[acp] + NADPH + H+ (R04533, EC 1.1.1.100). Catalysed by 3-oxoacyl-[acyl-carrier protein] reductase: CGC50_04320, fabG (CGC50_12710).
3) (3R)-3-Hydroxybutanoyl-[acyl-carrier protein] <=> But-2-enoyl-[acyl-carrier protein]. (3R)-3-Hydroxybutanoyl-[acyl-carrier protein] <=> But-2-enoyl-[acyl-carrier protein] + H2O (R04428, EC 4.2.1.59). Catalysed by 3-hydroxyacyl-[acyl-carrier-protein] dehydratase: CGC50_10635; UDP-3-O-[3-hydroxymyristoyl] N-acetylglucosamine deacetylase / 3-hydroxyacyl-[acyl-carrier-protein] dehydratase: CGC50_03060.
4) But-2-enoyl-[acyl-carrier protein] <=> Butyryl-[acp]. Butyryl-[acp] + NAD+ <=> But-2-enoyl-[acyl-carrier protein] + NADH + H+ (R04429, EC 1.3.1.9). Catalysed by enoyl-[acyl-carrier protein] reductase I: CGC50_12120; enoyl-[acyl-carrier protein] reductase II: CGC50_13495. Alternatively: Butyryl-[acp] + NADP+ <=> But-2-enoyl-[acyl-carrier protein] + NADPH + H+ (R04430, EC 1.3.1.10). Catalysed by enoyl-[acyl-carrier protein] reductase I: CGC50_12120.
5) Butyryl-[acp] + Malonyl-[acyl-carrier protein] <=> 3-Oxohexanoyl-[acp]. Butyryl-[acp] + Malonyl-[acyl-carrier protein] <=> 3-Oxohexanoyl-[acp] + CO2 + Acyl-carrier protein (R04952, EC 2.3.1.179, 2.3.1.41). Catalysed by 3-oxoacyl-[acyl-carrier-protein] synthase I: CGC50_05870, CGC50_07230; 3-oxoacyl-[acyl-carrier-protein] synthase II: fabF, CGC50_07610, CGC50_08620.
6) 3-Oxohexanoyl-[acp] <=> (3R)-3-Hydroxyhexanoyl-[acyl-carrier protein]. (3R)-3-Hydroxyhexanoyl-[acyl-carrier protein] + NADP+ <=> 3-Oxohexanoyl-[acp] + NADPH + H+ (R04953, EC 1.1.1.100). Catalysed by 3-oxoacyl-[acyl-carrier protein] reductase: CGC50_04320, fabG.
7) (3R)-3-Hydroxyhexanoyl-[acyl-carrier protein] <=> trans-Hex-2-enoyl-[acp]. (3R)-3-Hydroxyhexanoyl-[acyl-carrier protein] <=> trans-Hex-2-enoyl-[acp] + H2O (R04954, EC 4.2.1.59). Catalysed by 3-hydroxyacyl-[acyl-carrier-protein] dehydratase: CGC50_10635; UDP-3-O-[3-hydroxymyristoyl] N-acetylglucosamine deacetylase / 3-hydroxyacyl-[acyl-carrier-protein] dehydratase: CGC50_03060.
8) trans-Hex-2-enoyl-[acp] <=> Hexanoyl-[acp]. Hexanoyl-[acp] + NAD+ <=> trans-Hex-2-enoyl-[acp] + NADH + H+ (R04955, EC 1.3.1.9). Catalysed by enoyl-[acyl-carrier protein] reductase I: CGC50_12120; enoyl-[acyl-carrier protein] reductase II: CGC50_13495. Alternatively: Hexanoyl-[acp] + NADP+ <=> trans-Hex-2-enoyl-[acp] + NADPH + H+ (R04956, EC 1.3.1.10). Catalysed by enoyl-[acyl-carrier protein] reductase I: CGC50_12120.
9) Hexanoyl-[acp] + Malonyl-[acyl-carrier protein] <=> 3-Oxooctanoyl-[acp]. Hexanoyl-[acp] + Malonyl-[acyl-carrier protein] <=> 3-Oxooctanoyl-[acp] + CO2 + Acyl-carrier protein (R04957, EC 2.3.1.179, 2.3.1.41). Catalysed by 3-oxoacyl-[acyl-carrier-protein] synthase I: CGC50_05870, CGC50_07230; 3-oxoacyl-[acyl-carrier-protein] synthase II: fabF, CGC50_07610, CGC50_08620.
10) 3-Oxooctanoyl-[acp] <=> (3R)-3-Hydroxyoctanoyl-[acyl-carrier protein]. (3R)-3-Hydroxyoctanoyl-[acyl-carrier protein] + NADP+ <=> 3-Oxooctanoyl-[acp] + NADPH + H+ (R04536, EC 1.1.1.100). Catalysed by 3-oxoacyl-[acyl-carrier protein] reductase: CGC50_04320, fabG.
11) (3R)-3-Hydroxyoctanoyl-[acyl-carrier protein] <=> trans-Oct-2-enoyl-[acp]. (3R)-3-Hydroxyoctanoyl-[acyl-carrier protein] <=> trans-Oct-2-enoyl-[acp] + H2O (R04537, EC 4.2.1.59). Catalysed by 3-hydroxyacyl-[acyl-carrier-protein] dehydratase: CGC50_10635; UDP-3-O-[3-hydroxymyristoyl] N-acetylglucosamine deacetylase / 3-hydroxyacyl-[acyl-carrier-protein] dehydratase: CGC50_03060.
12) trans-Oct-2-enoyl-[acp] <=> Octanoyl-[acp]. Octanoyl-[acp] + NAD+ <=> trans-Oct-2-enoyl-[acp] + NADH + H+ (R04958, EC 1.3.1.9). Catalysed by enoyl-[acyl-carrier protein] reductase I: CGC50_12120; enoyl-[acyl-carrier protein] reductase II: CGC50_13495. Alternatively: Octanoyl-[acp] + NADP+ <=> trans-Oct-2-enoyl-[acp] + NADPH + H+ (R04959, EC 1.3.1.10). Catalysed by enoyl-[acyl-carrier protein] reductase I: CGC50_12120.
13) Octanoyl-[acp] + Malonyl-[acyl-carrier protein] <=> 3-Oxodecanoyl-[acp]. Octanoyl-[acp] + Malonyl-[acyl-carrier protein] <=> 3-Oxodecanoyl-[acp] + CO2 + Acyl-carrier protein (R04960, EC 2.3.1.179, 2.3.1.41). Catalysed by 3-oxoacyl-[acyl-carrier-protein] synthase I: CGC50_05870, CGC50_07230; 3-oxoacyl-[acyl-carrier-protein] synthase II: fabF, CGC50_07610, CGC50_08620.
14) 3-Oxodecanoyl-[acp] <=> (3R)-3-Hydroxydecanoyl-[acyl-carrier protein]. (3R)-3-Hydroxydecanoyl-[acyl-carrier protein] + NADP+ <=> 3-Oxodecanoyl-[acp] + NADPH (R04534, EC 1.1.1.100). Catalysed by 3-oxoacyl-[acyl-carrier protein] reductase: CGC50_04320, fabG.
15) (3R)-3-Hydroxydecanoyl-[acyl-carrier protein] <=> trans-Dec-2-enoyl-[acp]. (3R)-3-Hydroxydecanoyl-[acyl-carrier protein] <=> trans-Dec-2-enoyl-[acp] + H2O (R04535, EC 4.2.1.59). Catalysed by 3-hydroxyacyl-[acyl-carrier-protein] dehydratase: CGC50_10635; UDP-3-O-[3-hydroxymyristoyl] N-acetylglucosamine deacetylase / 3-hydroxyacyl-[acyl-carrier-protein] dehydratase: CGC50_03060.
16) trans-Dec-2-enoyl-[acp] <=> Decanoyl-[acp]. Decanoyl-[acp] + NAD+ <=> trans-Dec-2-enoyl-[acp] + NADH + H+ (R04961, EC 1.3.1.9). Catalysed by enoyl-[acyl-carrier protein] reductase I: CGC50_12120; enoyl-[acyl-carrier protein] reductase II: CGC50_13495. Alternatively: Decanoyl-[acp] + NADP+ <=> trans-Dec-2-enoyl-[acp] + NADPH + H+ (R04962, EC 1.3.1.10). Catalysed by enoyl-[acyl-carrier protein] reductase I: CGC50_12120.
17) Decanoyl-[acp] + Malonyl-[acyl-carrier protein] <=> 3-Oxododecanoyl-[acp]. Decanoyl-[acp] + Malonyl-[acyl-carrier protein] <=> 3-Oxododecanoyl-[acp] + CO2 + Acyl-carrier protein (R04963, EC 2.3.1.179, 2.3.1.41). Catalysed by 3-oxoacyl-[acyl-carrier-protein] synthase I: CGC50_05870, CGC50_07230; 3-oxoacyl-[acyl-carrier-protein] synthase II: fabF, CGC50_07610, CGC50_08620.
18) 3-Oxododecanoyl-[acp] <=> (3R)-3-Hydroxydodecanoyl-[acyl-carrier protein]. (3R)-3-Hydroxydodecanoyl-[acyl-carrier protein] + NADP+ <=> 3-Oxododecanoyl-[acp] + NADPH + H+ (R04964, EC 1.1.1.100). Catalysed by 3-oxoacyl-[acyl-carrier protein] reductase: CGC50_04320, fabG.
19) (3R)-3-Hydroxydodecanoyl-[acyl-carrier protein] <=> trans-Dodec-2-enoyl-[acp]. (3R)-3-Hydroxydodecanoyl-[acyl-carrier protein] <=> trans-Dodec-2-enoyl-[acp] + H2O (R04965, EC 4.2.1.59). Catalysed by 3-hydroxyacyl-[acyl-carrier-protein] dehydratase: CGC50_10635; UDP-3-O-[3-hydroxymyristoyl] N-acetylglucosamine deacetylase / 3-hydroxyacyl-[acyl-carrier-protein] dehydratase: CGC50_03060.
20) trans-Dodec-2-enoyl-[acp] <=> Dodecanoyl-[acyl-carrier protein]. Dodecanoyl-[acyl-carrier protein] + NAD+ <=> trans-Dodec-2-enoyl-[acp] + NADH + H+ (R04724, EC 1.3.1.9). Catalysed by enoyl-[acyl-carrier protein] reductase I: CGC50_12120; enoyl-[acyl-carrier protein] reductase II: CGC50_13495. Alternatively: Dodecanoyl-[acyl-carrier protein] + NADP+ <=> trans-Dodec-2-enoyl-[acp] + NADPH + H+ (R04725, EC 1.3.1.10). Catalysed by enoyl-[acyl-carrier protein] reductase I: CGC50_12120.
21) Dodecanoyl-[acyl-carrier protein] + Malonyl-[acyl-carrier protein] <=> 3-Oxotetradecanoyl-[acp]. Dodecanoyl-[acyl-carrier protein] + Malonyl-[acyl-carrier protein] <=> 3-Oxotetradecanoyl-[acp] + CO2 + Acyl-carrier protein (R04726, EC 2.3.1.179, 2.3.1.41). Catalysed by 3-oxoacyl-[acyl-carrier-protein] synthase I: CGC50_05870, CGC50_07230; 3-oxoacyl-[acyl-carrier-protein] synthase II: fabF, CGC50_07610, CGC50_08620.
22) 3-Oxotetradecanoyl-[acp] <=> (3R)-3-Hydroxytetradecanoyl-[acyl-carrier protein]. (3R)-3-Hydroxytetradecanoyl-[acyl-carrier protein] + NADP+ <=> 3-Oxotetradecanoyl-[acp] + NADPH + H+ (R04566, EC 1.1.1.100). Catalysed by 3-oxoacyl-[acyl-carrier protein] reductase: CGC50_04320, fabG.
23) (3R)-3-Hydroxytetradecanoyl-[acyl-carrier protein] <=> trans-Tetradec-2-enoyl-[acp]. (3R)-3-Hydroxytetradecanoyl-[acyl-carrier protein] <=> trans-Tetradec-2-enoyl-[acp] + H2O (R04568, EC 4.2.1.59). Catalysed by 3-hydroxyacyl-[acyl-carrier-protein] dehydratase: CGC50_10635; UDP-3-O-[3-hydroxymyristoyl] N-acetylglucosamine deacetylase / 3-hydroxyacyl-[acyl-carrier-protein] dehydratase: CGC50_03060.
24) trans-Tetradec-2-enoyl-[acp] <=> Tetradecanoyl-[acp]. Tetradecanoyl-[acp] + NAD+ <=> trans-Tetradec-2-enoyl-[acp] + NADH + H+ (R04966, EC 1.3.1.9). Catalysed by enoyl-[acyl-carrier protein] reductase I: CGC50_12120; enoyl-[acyl-carrier protein] reductase II: CGC50_13495. Alternatively: Tetradecanoyl-[acp] + NADP+ <=> trans-Tetradec-2-enoyl-[acp] + NADPH + H+ (R04967, EC 1.3.1.10). Catalysed by enoyl-[acyl-carrier protein] reductase I: CGC50_12120.
25) Tetradecanoyl-[acp] + Malonyl-[acyl-carrier protein] <=> 3-Oxohexadecanoyl-[acp]. Tetradecanoyl-[acp] + Malonyl-[acyl-carrier protein] <=> 3-Oxohexadecanoyl-[acp] + CO2 + Acyl-carrier protein (R04968, EC 2.3.1.179, 2.3.1.41). Catalysed by 3-oxoacyl-[acyl-carrier-protein] synthase I: CGC50_05870, CGC50_07230; 3-oxoacyl-[acyl-carrier-protein] synthase II: fabF, CGC50_07610, CGC50_08620.
26) 3-Oxohexadecanoyl-[acp] <=> (3R)-3-Hydroxypalmitoyl-[acyl-carrier protein]. (3R)-3-Hydroxypalmitoyl-[acyl-carrier protein] + NADP+ <=> 3-Oxohexadecanoyl-[acp] + NADPH + H+ (R04543, EC 1.1.1.100). Catalysed by 3-oxoacyl-[acyl-carrier protein] reductase: CGC50_04320, fabG.
27) (3R)-3-Hydroxypalmitoyl-[acyl-carrier protein] <=> trans-Hexadec-2-enoyl-[acp]. (3R)-3-Hydroxypalmitoyl-[acyl-carrier protein] <=> trans-Hexadec-2-enoyl-[acp] + H2O (R04544, EC 4.2.1.59). Catalysed by 3-hydroxyacyl-[acyl-carrier-protein] dehydratase: CGC50_10635; UDP-3-O-[3-hydroxymyristoyl] N-acetylglucosamine deacetylase / 3-hydroxyacyl-[acyl-carrier-protein] dehydratase: CGC50_03060.
28) trans-Hexadec-2-enoyl-[acp] <=> Hexadecanoyl-[acp]. Hexadecanoyl-[acp] + NAD+ <=> trans-Hexadec-2-enoyl-[acp] + NADH + H+ (R04969, EC 1.3.1.9). Catalysed by enoyl-[acyl-carrier protein] reductase I: CGC50_12120; enoyl-[acyl-carrier protein] reductase II: CGC50_13495. Alternatively: Hexadecanoyl-[acp] + NADP+ <=> trans-Hexadec-2-enoyl-[acp] + NADPH + H+ (R04970, EC 1.3.1.10). Catalysed by enoyl-[acyl-carrier protein] reductase I: CGC50_12120.

Reaction sequence 2
1) Acetyl-CoA + Oxaloacetate <=> Citrate. Citrate + CoA <=> Acetyl-CoA + H2O + Oxaloacetate (R00351, EC 2.3.3.1). Catalysed by citrate synthase: CGC50_07650.
2) Citrate <=> Isocitrate. Citrate <=> cis-Aconitate + H2O (R01325, EC 4.2.1.3). Catalysed by aconitate hydratase: CGC50_07640. Then: Isocitrate <=> cis-Aconitate + H2O (R01900, EC 4.2.1.3). Catalysed by aconitate hydratase: CGC50_07640. Alternatively: Citrate <=> Isocitrate (R01324, EC 4.2.1.3). Catalysed by aconitate hydratase: CGC50_07640.
3) Isocitrate <=> 2-Oxoglutarate. Isocitrate + NADP+ <=> Oxalosuccinate + NADPH + H+ (R01899, EC 1.1.1.42). Catalysed by isocitrate dehydrogenase: CGC50_07645. Then: Oxalosuccinate <=> 2-Oxoglutarate + CO2 (R00268, EC 1.1.1.42). Catalysed by isocitrate dehydrogenase: CGC50_07645. Alternatively: Isocitrate + NADP+ <=> 2-Oxoglutarate + CO2 + NADPH + H+ (R00267, EC 1.1.1.42). Catalysed by isocitrate dehydrogenase: CGC50_07645.
4) 2-Oxoglutarate + Enzyme N6-(lipoyl)lysine => [Dihydrolipoyllysine-residue succinyltransferase] S-succinyldihydrolipoyllysine. 2-Oxoglutarate + Thiamin diphosphate <=> 3-Carboxy-1-hydroxypropyl-ThPP + CO2 (R00621, EC 1.2.4.2). Catalysed by 2-oxoglutarate dehydrogenase E1 component: CGC50_11745. Then: 3-Carboxy-1-hydroxypropyl-ThPP + Enzyme N6-(lipoyl)lysine <=> [Dihydrolipoyllysine-residue succinyltransferase] S-succinyldihydrolipoyllysine + Thiamin diphosphate (R03316, EC 1.2.4.2). Catalysed by 2-oxoglutarate dehydrogenase E1 component: CGC50_11745. Alternatively: 2-Oxoglutarate + Enzyme N6-(lipoyl)lysine <=> [Dihydrolipoyllysine-residue succinyltransferase] S-succinyldihydrolipoyllysine + CO2 (R01700, EC 1.2.4.2). Catalysed by 2-oxoglutarate dehydrogenase E1 component: CGC50_11745.
5) [Dihydrolipoyllysine-residue succinyltransferase] S-succinyldihydrolipoyllysine => Succinyl-CoA + Enzyme N6-(dihydrolipoyl)lysine. Succinyl-CoA + Enzyme N6-(dihydrolipoyl)lysine <=> CoA + [Dihydrolipoyllysine-residue succinyltransferase] S-succinyldihydrolipoyllysine (R02570, EC 2.3.1.61). Catalysed by 2-oxoglutarate dehydrogenase E2 component (dihydrolipoamide succinyltransferase): CGC50_00765, CGC50_11735.
6) Enzyme N6-(dihydrolipoyl)lysine <=> Enzyme N6-(lipoyl)lysine. Enzyme N6-(dihydrolipoyl)lysine + NAD+ <=> Enzyme N6-(lipoyl)lysine + NADH + H+ (R07618, EC 1.8.1.4). Catalysed by dihydrolipoyl dehydrogenase: lpdA (CGC50_01400), lpdA (CGC50_04720).
7) Succinyl-CoA <=> Succinate. ATP + Succinate + CoA <=> ADP + Orthophosphate + Succinyl-CoA (R00405, EC 6.2.1.5). Catalysed by succinyl-CoA synthetase alpha subunit: CGC50_00625; succinyl-CoA synthetase beta subunit: CGC50_01690.
8) Succinate <=> Fumarate. Quinone + Succinate <=> Hydroquinone + Fumarate (R02164, EC 1.3.5.1). Catalysed by succinate dehydrogenase flavoprotein subunit: sdhA (CGC50_08400); succinate dehydrogenase iron-sulfur subunit: CGC50_08395; succinate dehydrogenase cytochrome b subunit: CGC50_08405.
9) Fumarate <=> (S)-Malate. (S)-Malate <=> Fumarate + H2O (R01082, EC 4.2.1.2). Catalysed by fumarate hydratase, class II: fumC (CGC50_13355).
10) (S)-Malate <=> Oxaloacetate. (S)-Malate + NAD+ <=> Oxaloacetate + NADH + H+ (R00342, EC 1.1.1.37). Catalysed by malate dehydrogenase: CGC50_10690.

Reaction sequence 3
1) 5-Phospho-alpha-D-ribose 1-diphosphate + L-Glutamine <=> 5-Phosphoribosylamine. 5-Phosphoribosylamine + Diphosphate + L-Glutamate <=> L-Glutamine + 5-Phospho-alpha-D-ribose 1-diphosphate + H2O (R01072, EC 2.4.2.14). Catalysed by amidophosphoribosyltransferase: CGC50_00485.
2) 5-Phosphoribosylamine <=> 5'-Phosphoribosylglycinamide. ATP + 5-Phosphoribosylamine + Glycine <=> ADP + Orthophosphate + 5'-Phosphoribosylglycinamide (R04144, EC 6.3.4.13). Catalysed by phosphoribosylamine---glycine ligase: CGC50_03650.
3) 5'-Phosphoribosylglycinamide <=> 5'-Phosphoribosyl-N-formylglycinamide. 10-Formyltetrahydrofolate + 5'-Phosphoribosylglycinamide <=> Tetrahydrofolate + 5'-Phosphoribosyl-N-formylglycinamide (R04325, EC 2.1.2.2). Catalysed by phosphoribosylglycinamide formyltransferase 1: purN (CGC50_10000).
4) 5'-Phosphoribosyl-N-formylglycinamide <=> 2-(Formamido)-N1-(5'-phosphoribosyl)acetamidine. ATP + 5'-Phosphoribosyl-N-formylglycinamide + L-Glutamine + H2O <=> ADP + Orthophosphate + 2-(Formamido)-N1-(5'-phosphoribosyl)acetamidine + L-Glutamate (R04463, EC 6.3.5.3). Catalysed by phosphoribosylformylglycinamidine synthase: CGC50_03155.
5) 2-(Formamido)-N1-(5'-phosphoribosyl)acetamidine <=> Aminoimidazole ribotide. ATP + 2-(Formamido)-N1-(5'-phosphoribosyl)acetamidine <=> ADP + Orthophosphate + Aminoimidazole ribotide (R04208, EC 6.3.3.1). Catalysed by phosphoribosylformylglycinamidine cyclo-ligase: CGC50_03200.
6) Aminoimidazole ribotide <=> 5-Carboxyamino-1-(5-phospho-D-ribosyl)imidazole. ATP + Aminoimidazole ribotide + HCO3- <=> ADP + Orthophosphate + 5-Carboxyamino-1-(5-phospho-D-ribosyl)imidazole (R07404, EC 6.3.4.18). Catalysed by 5-(carboxyamino)imidazole ribonucleotide synthase: CGC50_08915.
7) 5-Carboxyamino-1-(5-phospho-D-ribosyl)imidazole <=> 1-(5-Phospho-D-ribosyl)-5-amino-4-imidazolecarboxylate (R07405, EC 5.4.99.18). Catalysed by 5-(carboxyamino)imidazole ribonucleotide mutase: purE (CGC50_02615).
8) 1-(5-Phospho-D-ribosyl)-5-amino-4-imidazolecarboxylate <=> 1-(5'-Phosphoribosyl)-5-amino-4-(N-succinocarboxamide)-imidazole. ATP + 1-(5-Phospho-D-ribosyl)-5-amino-4-imidazolecarboxylate + L-Aspartate <=> ADP + Orthophosphate + 1-(5'-Phosphoribosyl)-5-amino-4-(N-succinocarboxamide)-imidazole (R04591, EC 6.3.2.6). Catalysed by phosphoribosylaminoimidazole-succinocarboxamide synthase: CGC50_03645.
9) 1-(5'-Phosphoribosyl)-5-amino-4-(N-succinocarboxamide)-imidazole <=> 1-(5'-Phosphoribosyl)-5-amino-4-imidazolecarboxamide. 1-(5'-Phosphoribosyl)-5-amino-4-(N-succinocarboxamide)-imidazole <=> Fumarate + 1-(5'-Phosphoribosyl)-5-amino-4-imidazolecarboxamide (R04559, EC 4.3.2.2). Catalysed by adenylosuccinate lyase: CGC50_07910.
10) 1-(5'-Phosphoribosyl)-5-amino-4-imidazolecarboxamide <=> 1-(5'-Phosphoribosyl)-5-formamido-4-imidazolecarboxamide. 10-Formyltetrahydrofolate + 1-(5'-Phosphoribosyl)-5-amino-4-imidazolecarboxamide <=> Tetrahydrofolate + 1-(5'-Phosphoribosyl)-5-formamido-4-imidazolecarboxamide (R04560, EC 2.1.2.3). Catalysed by phosphoribosylaminoimidazolecarboxamide formyltransferase / IMP cyclohydrolase: CGC50_13400.
11) 1-(5'-Phosphoribosyl)-5-formamido-4-imidazolecarboxamide <=> IMP. IMP + H2O <=> 1-(5'-Phosphoribosyl)-5-formamido-4-imidazolecarboxamide (R01127, EC 3.5.4.10). Catalysed by phosphoribosylaminoimidazolecarboxamide formyltransferase / IMP cyclohydrolase: CGC50_13400.

Reaction sequence 4
1) L-Glutamate <=> L-Glutamyl-tRNA(Glu). tRNA(Glu) + L-Glutamate + ATP <=> L-Glutamyl-tRNA(Glu) + Diphosphate + AMP (R05578, EC 6.1.1.17). Catalysed by glutamyl-tRNA synthetase: CGC50_02570.
2) L-Glutamyl-tRNA(Glu) <=> (S)-4-Amino-5-oxopentanoate. L-Glutamyl-tRNA(Glu) + NADPH + H+ <=> (S)-4-Amino-5-oxopentanoate + tRNA(Glu) + NADP+ (R04109, EC 1.2.1.70). Catalysed by glutamyl-tRNA reductase: hemA (CGC50_00590).
3) (S)-4-Amino-5-oxopentanoate <=> 5-Aminolevulinate. 5-Aminolevulinate <=> (S)-4-Amino-5-oxopentanoate (R02272, EC 5.4.3.8). Catalysed by glutamate-1-semialdehyde 2,1-aminomutase: hemL (CGC50_07615).
4) 5-Aminolevulinate <=> Porphobilinogen. 2 5-Aminolevulinate <=> Porphobilinogen + 2 H2O (R00036, EC 4.2.1.24). Catalysed by porphobilinogen synthase: CGC50_05335.
5) Porphobilinogen <=> Hydroxymethylbilane. 4 Porphobilinogen + H2O <=> Hydroxymethylbilane + 4 Ammonia (R00084, EC 2.5.1.61). Catalysed by hydroxymethylbilane synthase: CGC50_02010.
6) Hydroxymethylbilane <=> Uroporphyrinogen III. Hydroxymethylbilane <=> Uroporphyrinogen III + H2O (R03165, EC 4.2.1.75). Catalysed by uroporphyrinogen-III synthase: CGC50_02105, CGC50_05285.
7) Uroporphyrinogen III <=> Coproporphyrinogen III. Uroporphyrinogen III <=> Coproporphyrinogen III + 4 CO2 (R03197, EC 4.1.1.37). Catalysed by uroporphyrinogen decarboxylase: hemE (CGC50_05290).
8) Coproporphyrinogen III <=> Protoporphyrinogen IX. Coproporphyrinogen III + 2 S-Adenosyl-L-methionine <=> Protoporphyrinogen IX + 2 CO2 + 2 L-Methionine + 2 5'-Deoxyadenosine (R06895, EC 1.3.98.3). Catalysed by oxygen-independent coproporphyrinogen III oxidase: hemN (CGC50_06480).
9) Protoporphyrinogen IX <=> Protoporphyrin. Protoporphyrinogen IX + 3 Acceptor <=> Protoporphyrin + 3 Reduced acceptor (R12605, EC 1.3.99.-). Catalysed by protoporphyrinogen IX oxidase: CGC50_05835.
10) Protoporphyrin <=> Heme. Protoporphyrin + Fe2+ <=> Heme + 2 H+ (R00310, EC 4.98.1.1). Catalysed by protoporphyrin/coproporphyrin ferrochelatase: CGC50_04690.

Reaction sequence 5
1) ADP <=> dADP. dADP + Thioredoxin disulfide + H2O <=> Thioredoxin + ADP (R02017, EC 1.17.4.1). Catalysed by ribonucleoside-diphosphate reductase alpha chain: CGC50_01500; ribonucleoside-diphosphate reductase beta chain: CGC50_04655.
2) dADP <=> dATP. ATP + dADP <=> ADP + dATP (R01137, EC 2.7.4.6). Catalysed by nucleoside-diphosphate kinase: CGC50_10675.
3) New starting compound: GDP <=> dGDP. dGDP + Thioredoxin disulfide + H2O <=> GDP + Thioredoxin (R02019, EC 1.17.4.1). Catalysed by ribonucleoside-diphosphate reductase alpha chain: CGC50_01500; ribonucleoside-diphosphate reductase beta chain: CGC50_04655.
4) dGDP <=> dGTP. ATP + dGDP <=> ADP + dGTP (R01857, EC 2.7.4.6). Catalysed by nucleoside-diphosphate kinase: CGC50_10675.
5) New starting compound: CDP <=> dCDP. dCDP + Thioredoxin disulfide + H2O <=> Thioredoxin + CDP (R02024, EC 1.17.4.1). Catalysed by ribonucleoside-diphosphate reductase alpha chain: CGC50_01500; ribonucleoside-diphosphate reductase beta chain: CGC50_04655.
6) dCDP <=> dCTP. ATP + dCDP <=> ADP + dCTP (R02326, EC 2.7.4.6). Catalysed by nucleoside-diphosphate kinase: CGC50_10675.
7) New starting compound: UDP <=> dUDP. dUDP + Thioredoxin disulfide + H2O <=> Thioredoxin + UDP (R02018, EC 1.17.4.1). Catalysed by ribonucleoside-diphosphate reductase alpha chain: CGC50_01500; ribonucleoside-diphosphate reductase beta chain: CGC50_04655.
8) dUDP <=> dUTP. ATP + dUDP <=> ADP + dUTP (R02331, EC 2.7.4.6). Catalysed by nucleoside-diphosphate kinase: CGC50_10675.

Reaction sequence 6
1) Oxaloacetate <=> Phosphoenolpyruvate. ATP + Oxaloacetate <=> ADP + Phosphoenolpyruvate + CO2 (R00341, EC 4.1.1.49). Catalysed by phosphoenolpyruvate carboxykinase (ATP): pckA (CGC50_00845).
2) Phosphoenolpyruvate <=> 2-Phospho-D-glycerate. 2-Phospho-D-glycerate <=> Phosphoenolpyruvate + H2O (R00658, EC 4.2.1.11). Catalysed by enolase 1/2/3: CGC50_10460.
3) 2-Phospho-D-glycerate <=> 3-Phospho-D-glycerate (R01518, EC 5.4.2.11). Catalysed by 2,3-bisphosphoglycerate-dependent phosphoglycerate mutase: gpmA (CGC50_05270).
4) 3-Phospho-D-glycerate <=> 3-Phospho-D-glyceroyl phosphate. ATP + 3-Phospho-D-glycerate <=> ADP + 3-Phospho-D-glyceroyl phosphate (R01512, EC 2.7.2.3). Catalysed by phosphoglycerate kinase: pgk (CGC50_02000).
5) 3-Phospho-D-glyceroyl phosphate <=> D-Glyceraldehyde 3-phosphate. D-Glyceraldehyde 3-phosphate + Orthophosphate + NAD+ <=> 3-Phospho-D-glyceroyl phosphate + NADH + H+ (R01061, EC 1.2.1.12). Catalysed by glyceraldehyde 3-phosphate dehydrogenase (phosphorylating): gap (CGC50_01195).
6) D-Glyceraldehyde 3-phosphate <=> Glycerone phosphate (R01015, EC 5.3.1.1). Catalysed by triosephosphate isomerase (TIM): CGC50_04520.
7) Glycerone phosphate + D-Glyceraldehyde 3-phosphate <=> D-Fructose 1,6-bisphosphate. D-Fructose 1,6-bisphosphate <=> Glycerone phosphate + D-Glyceraldehyde 3-phosphate (R01068, EC 4.1.2.13). Catalysed by fructose-bisphosphate aldolase, class I: CGC50_08045; fructose-bisphosphate aldolase, class II: CGC50_13070.
8) D-Fructose 1,6-bisphosphate <=> D-Fructose 6-phosphate. D-Fructose 1,6-bisphosphate + H2O <=> D-Fructose 6-phosphate + Orthophosphate (R00762, EC 3.1.3.11). Catalysed by fructose-1,6-bisphosphatase I: CGC50_13605.

Reaction sequence 7
1) Chorismate <=> Anthranilate. Chorismate + Ammonia <=> Anthranilate + Pyruvate + H2O (R00985, EC 4.1.3.27). Catalysed by anthranilate synthase component I: CGC50_02745; anthranilate synthase/phosphoribosyltransferase: trpD (CGC50_02740). Alternatively: Chorismate + L-Glutamine <=> Anthranilate + Pyruvate + L-Glutamate (R00986, EC 4.1.3.27). Catalysed by anthranilate synthase component I: CGC50_02745; anthranilate synthase/phosphoribosyltransferase: trpD.
2) Anthranilate <=> N-(5-Phospho-D-ribosyl)anthranilate. N-(5-Phospho-D-ribosyl)anthranilate + Diphosphate <=> Anthranilate + 5-Phospho-alpha-D-ribose 1-diphosphate (R01073, EC 2.4.2.18). Catalysed by anthranilate synthase/phosphoribosyltransferase: trpD.
3) N-(5-Phospho-D-ribosyl)anthranilate <=> 1-(2-Carboxyphenylamino)-1-deoxy-D-ribulose 5-phosphate (R03509, EC 5.3.1.24). Catalysed by phosphoribosylanthranilate isomerase: CGC50_02725.
4) 1-(2-Carboxyphenylamino)-1-deoxy-D-ribulose 5-phosphate <=> Indoleglycerol phosphate. 1-(2-Carboxyphenylamino)-1-deoxy-D-ribulose 5-phosphate <=> Indoleglycerol phosphate + CO2 + H2O (R03508, EC 4.1.1.48). Catalysed by indole-3-glycerol phosphate synthase: CGC50_02730.
5) Indoleglycerol phosphate <=> L-Tryptophan. L-Serine + Indoleglycerol phosphate <=> L-Tryptophan + D-Glyceraldehyde 3-phosphate + H2O (R02722, EC 4.2.1.20). Catalysed by tryptophan synthase alpha chain: CGC50_02715; tryptophan synthase beta chain: trpB (CGC50_02720).

Reaction sequence 8
1) L-Aspartate <=> 4-Phospho-L-aspartate. ATP + L-Aspartate <=> ADP + 4-Phospho-L-aspartate (R00480, EC 2.7.2.4). Catalysed by aspartate kinase: CGC50_01165; bifunctional aspartokinase / homoserine dehydrogenase 1: CGC50_00740, CGC50_06470.
2) 4-Phospho-L-aspartate <=> L-Aspartate 4-semialdehyde. L-Aspartate 4-semialdehyde + Orthophosphate + NADP+ <=> 4-Phospho-L-aspartate + NADPH + H+ (R02291, EC 1.2.1.11). Catalysed by aspartate-semialdehyde dehydrogenase: CGC50_08015.
3) L-Aspartate 4-semialdehyde <=> L-Homoserine. L-Homoserine + NAD+ <=> L-Aspartate 4-semialdehyde + NADH + H+ (R01773, EC 1.1.1.3). Catalysed by bifunctional aspartokinase / homoserine dehydrogenase 1: CGC50_00740, CGC50_06470. Alternatively: L-Homoserine + NADP+ <=> L-Aspartate 4-semialdehyde + NADPH + H+ (R01775, EC 1.1.1.3). Catalysed by bifunctional aspartokinase / homoserine dehydrogenase 1: CGC50_00740, CGC50_06470.
4) L-Homoserine <=> O-Phospho-L-homoserine. ATP + L-Homoserine <=> ADP + O-Phospho-L-homoserine (R01771, EC 2.7.1.39). Catalysed by homoserine kinase: CGC50_00745.
5) O-Phospho-L-homoserine <=> L-Threonine. O-Phospho-L-homoserine + H2O <=> L-Threonine + Orthophosphate (R01466, EC 4.2.3.1). Catalysed by threonine synthase: CGC50_03485.

Reaction sequence 9
1) IMP <=> Xanthosine 5'-phosphate. IMP + NAD+ + H2O <=> Xanthosine 5'-phosphate + NADH + H+ (R01130, EC 1.1.1.205). Catalysed by IMP dehydrogenase: CGC50_01040.
2) Xanthosine 5'-phosphate <=> GMP. ATP + Xanthosine 5'-phosphate + Ammonia <=> AMP + Diphosphate + GMP (R01230, EC 6.3.5.2). Catalysed by GMP synthase (glutamine-hydrolysing): CGC50_10590. Alternatively: ATP + Xanthosine 5'-phosphate + L-Glutamine + H2O <=> AMP + Diphosphate + GMP + L-Glutamate (R01231, EC 6.3.5.2). Catalysed by GMP synthase (glutamine-hydrolysing): CGC50_10590.
3) GMP <=> GDP. ATP + GMP <=> ADP + GDP (R00332, EC 2.7.4.8). Catalysed by guanylate kinase: CGC50_12785.
4) GDP <=> GTP. ATP + GDP <=> ADP + GTP (R00330, EC 2.7.4.6). Catalysed by nucleoside-diphosphate kinase: CGC50_10675.

Reaction sequence 10
1) UMP <=> UDP. ATP + UMP <=> ADP + UDP (R00158, EC 2.7.4.22). Catalysed by uridylate kinase: CGC50_11500.
2) UDP <=> UTP. ATP + UDP <=> ADP + UTP (R00156, EC 2.7.4.6). Catalysed by nucleoside-diphosphate kinase: CGC50_10675.
3) UTP <=> CTP. ATP + UTP + Ammonia <=> ADP + Orthophosphate + CTP (R00571, EC 6.3.4.2). Catalysed by CTP synthase: CGC50_10470. Alternatively: ATP + UTP + L-Glutamine + H2O <=> ADP + Orthophosphate + CTP + L-Glutamate (R00573, EC 6.3.4.2). Catalysed by CTP synthase: CGC50_10470.
4) CTP <=> CDP. ATP + CDP <=> ADP + CTP (R00570, EC 2.7.4.6). Catalysed by nucleoside-diphosphate kinase: CGC50_10675.

Reaction sequence 11
1) D-Fructose 6-phosphate + D-Glyceraldehyde 3-phosphate <=> D-Erythrose 4-phosphate + D-Xylulose 5-phosphate (R01067, EC 2.2.1.1). Catalysed by transketolase: CGC50_01920, CGC50_02630.
2) D-Erythrose 4-phosphate + D-Fructose 6-phosphate <=> Sedoheptulose 7-phosphate + D-Glyceraldehyde 3-phosphate. Sedoheptulose 7-phosphate + D-Glyceraldehyde 3-phosphate <=> D-Erythrose 4-phosphate + D-Fructose 6-phosphate (R08575, EC 2.2.1.2). Catalysed by transaldolase: fsa (CGC50_13130).
3) Sedoheptulose 7-phosphate + D-Glyceraldehyde 3-phosphate <=> D-Ribose 5-phosphate + D-Xylulose 5-phosphate (R01641, EC 2.2.1.1). Catalysed by transketolase: CGC50_01920, CGC50_02630.
4) D-Xylulose 5-phosphate <=> D-Ribulose 5-phosphate. D-Ribulose 5-phosphate <=> D-Xylulose 5-phosphate (R01529, EC 5.1.3.1). Catalysed by ribulose-phosphate 3-epimerase: CGC50_13155.
5) D-Ribulose 5-phosphate <=> D-Ribose 5-phosphate. D-Ribose 5-phosphate <=> D-Ribulose 5-phosphate (R01056, EC 5.3.1.6). Catalysed by ribose 5-phosphate isomerase B: rpiB (CGC50_00435).

Reaction sequence 12
1) Pantothenate <=> D-4'-Phosphopantothenate. ATP + Pantothenate <=> ADP + D-4'-Phosphopantothenate (R03018, EC 2.7.1.33). Catalysed by type III pantothenate kinase: CGC50_01415.
2) D-4'-Phosphopantothenate <=> (R)-4'-Phosphopantothenoyl-L-cysteine. CTP + D-4'-Phosphopantothenate + L-Cysteine <=> CMP + Diphosphate + (R)-4'-Phosphopantothenoyl-L-cysteine (R04231, EC 6.3.2.5). Catalysed by phosphopantothenoylcysteine decarboxylase / phosphopantothenate---cysteine ligase: coaBC (CGC50_06020).
3) (R)-4'-Phosphopantothenoyl-L-cysteine <=> Pantetheine 4'-phosphate. (R)-4'-Phosphopantothenoyl-L-cysteine <=> Pantetheine 4'-phosphate + CO2 (R03269, EC 4.1.1.36). Catalysed by phosphopantothenoylcysteine decarboxylase / phosphopantothenate---cysteine ligase: coaBC.
4) Pantetheine 4'-phosphate <=> Dephospho-CoA. ATP + Pantetheine 4'-phosphate <=> Diphosphate + Dephospho-CoA (R03035, EC 2.7.7.3). Catalysed by pantetheine-phosphate adenylyltransferase: CGC50_09995.
5) Dephospho-CoA <=> CoA. ATP + Dephospho-CoA <=> ADP + CoA (R00130, EC 2.7.1.24). Catalysed by dephospho-CoA kinase: CGC50_01710.

Reaction sequence 13
1) Pimeloyl-[acyl-carrier protein] <=> 8-Amino-7-oxononanoate. Pimeloyl-[acyl-carrier protein] + L-Alanine <=> 8-Amino-7-oxononanoate + Acyl-carrier protein + CO2 (R10124, EC 2.3.1.47). Catalysed by 8-amino-7-oxononanoate synthase: CGC50_00535.
2) New starting compound: Pimeloyl-CoA <=> 8-Amino-7-oxononanoate. Pimeloyl-CoA + L-Alanine <=> 8-Amino-7-oxononanoate + CoA + CO2 (R03210, EC 2.3.1.47). Catalysed by 8-amino-7-oxononanoate synthase: CGC50_00535.
3) 8-Amino-7-oxononanoate <=> 7,8-Diaminononanoate. S-Adenosyl-L-methionine + 8-Amino-7-oxononanoate <=> S-Adenosyl-4-methylthio-2-oxobutanoate + 7,8-Diaminononanoate (R03231, EC 2.6.1.62). Catalysed by adenosylmethionine---8-amino-7-oxononanoate aminotransferase: bioA (CGC50_11495).
4) 7,8-Diaminononanoate <=> Dethiobiotin. ATP + 7,8-Diaminononanoate + CO2 <=> ADP + Orthophosphate + Dethiobiotin (R03182, EC 6.3.3.3). Catalysed by dethiobiotin synthetase: bioD (CGC50_01425).
5) Dethiobiotin <=> Biotin. Dethiobiotin + Sulfur donor + 2 S-Adenosyl-L-methionine + 2 e- + 2 H+ <=> Biotin + 2 L-Methionine + 2 5'-Deoxyadenosine (R01078, EC 2.8.1.6). Catalysed by biotin synthase: bioB (CGC50_04775).

Reaction sequence 14
1) IMP <=> N6-(1,2-Dicarboxyethyl)-AMP. GTP + IMP + L-Aspartate <=> GDP + Orthophosphate + N6-(1,2-Dicarboxyethyl)-AMP (R01135, EC 6.3.4.4). Catalysed by adenylosuccinate synthase: CGC50_03805.
2) N6-(1,2-Dicarboxyethyl)-AMP <=> AMP. N6-(1,2-Dicarboxyethyl)-AMP <=> Fumarate + AMP (R01083, EC 4.3.2.2). Catalysed by adenylosuccinate lyase: CGC50_07910.
3) AMP <=> ADP. ATP + AMP <=> 2 ADP (R00127, EC 2.7.4.3). Catalysed by adenylate kinase: CGC50_01255.
4) ADP <=> ATP. ATP + NDP <=> ADP + Nucleoside triphosphate (R00331, EC 2.7.4.6). Catalysed by nucleoside-diphosphate kinase: CGC50_10675.

Reaction sequence 15
1) D-Ribulose 5-phosphate <=> D-Arabinose 5-phosphate. D-Arabinose 5-phosphate <=> D-Ribulose 5-phosphate (R01530, EC 5.3.1.13). Catalysed by arabinose-5-phosphate isomerase: CGC50_09945.
2) D-Arabinose 5-phosphate <=> 3-Deoxy-D-manno-octulosonate 8-phosphate. 3-Deoxy-D-manno-octulosonate 8-phosphate + Orthophosphate <=> Phosphoenolpyruvate + D-Arabinose 5-phosphate + H2O (R03254, EC 2.5.1.55). Catalysed by 2-dehydro-3-deoxyphosphooctonate aldolase (KDO 8-P synthase): CGC50_09635.
3) 3-Deoxy-D-manno-octulosonate 8-phosphate <=> 3-Deoxy-D-manno-octulosonate. 3-Deoxy-D-manno-octulosonate 8-phosphate + H2O <=> 3-Deoxy-D-manno-octulosonate + Orthophosphate (R03350, EC 3.1.3.45). Catalysed by 3-deoxy-D-manno-octulosonate 8-phosphate phosphatase (KDO 8-P phosphatase): CGC50_03845.
4) 3-Deoxy-D-manno-octulosonate <=> CMP-3-deoxy-D-manno-octulosonate. CTP + 3-Deoxy-D-manno-octulosonate <=> Diphosphate + CMP-3-deoxy-D-manno-octulosonate (R03351, EC 2.7.7.38). Catalysed by 3-deoxy-manno-octulosonate cytidylyltransferase (CMP-KDO synthetase): kdsB (CGC50_10730).

Reaction sequence 16
1) Tetrahydrofolate <=> 5,10-Methylenetetrahydrofolate. 5,10-Methylenetetrahydrofolate + Glycine + H2O <=> Tetrahydrofolate + L-Serine (R00945, EC 2.1.2.1). Catalysed by glycine hydroxymethyltransferase: glyA (CGC50_13425).

This pathway is Metabolic pathways - Capnocytophaga gingivalis.
KEGG pathway cgh01100
Class: Pathway map
